One subsystem of MGYG000311580.gff (ParkinsonLab/ChickenGIT_modeling), a genome-scale metabolic model of an organism or community that the file does not name: 3 reactions and 2 genes.

1. ATP:dTMP phosphotransferase, EC 2.7.4.12, 2.7.4.13, 2.7.4.9
   H+ + ATP + dTMP <-> ADP + dTDP  (cytosol)
   Genes: MGYG000311580_16_8631_8026

2. ATP:dUMP phosphotransferase, EC 2.7.4.12, 2.7.4.13, 2.7.4.9
   H+ + ATP + dUMP <-> ADP + dUDP  (cytosol)
   Genes: MGYG000311580_16_8631_8026

3. ATP:deoxynucleoside-phosphate phosphotransferase, EC 2.7.4.25, 2.7.4.14, 2.7.4.13
   ATP + Deoxynucleoside phosphate <-> ADP + Deoxynucleoside diphosphate  (cytosol)
   Genes: MGYG000311580_5_4007_3375

Subsystem: pyrimidine deoxyribonucleotide phosphorylation